Path2Models BMID000000140242: D-Alanine metabolism
Organism: Treponema primitia (strain ATCC BAA-887 / DSM 12427 / ZAS-2)
2 reactions and 5 genes.
The model assigns no subsystems; reactions are grouped by the KEGG pathway of their KEGG reaction, so a group may be only a fragment of its pathway. Arrows are two-way because the pipeline did not curate directions.

1. D-alanine:D-alanine ligase (ADP-forming), EC 6.3.2.4
   H(+) + D-alanyl-D-alanine + ADP + phosphate <=> 2 D-alanine zwitterion + ATP  (intracellular)
   Genes: TREPR_0367 or MetaCyc_GH5L_3600_MONOMER

2. alanine racemase, EC 5.1.1.1
   D-alanine zwitterion <=> L-alanine zwitterion  (intracellular)
   Genes: TREPR_1685 or MetaCyc_GH5L_3567_MONOMER or MetaCyc_GH5L_2348_MONOMER

Genes: TREPR_0367, MetaCyc_GH5L_3600_MONOMER, TREPR_1685, MetaCyc_GH5L_3567_MONOMER, MetaCyc_GH5L_2348_MONOMER